One subsystem of 1247414.3 (emmamglass/PATHGENN), a genome-scale metabolic model of Neisseria gonorrhoeae NG-k51.05: 18 reactions and 21 genes.
The model file names no subsystems; reactions are grouped by the subsystem or pathway that their identifiers have in BiGG, VMH, KEGG or MetaCyc, so a group may be only a fragment of its pathway.
Identifiers like ngk:NGK_1242 are KEGG genes, often of other species, which seem to stand in for this genome's matching genes.

reaction | equation | compartment | EC | gene rule | PMID
Succinate-Semialdehyde Dehydrogenase (Nad(P)+) | 4-Oxobutanoate + H2O + NADP <=> NADPH + Succinate + 2 H+ | cytosol | 1.2.1.16, 1.2.1.79 | ngk:NGK_1242 or ngo:NGO1061 | -
Succinate-semialdehyde dehydrogenase | H2O + NAD + 4-Oxobutanoate <=> NADH + Succinate + 2 H+ | cytosol | 1.2.1.16, 1.2.1.24 | ngk:NGK_1242 or ngo:NGO1061 | -
ASNN | L-Asparagine + H2O => NH3 + L-Aspartate | cytosol | 3.5.1.1, 3.5.1.38 | ngo:NGO1339 | -
L-ASPARTATE-OXIDASE-RXN | H2O + O2 + L-Aspartate => NH3 + H2O2 + Oxaloacetate | cytosol | 1.4.3.16, 1.4.3.2 | ngo:NGO1568 | -
2-Oxosuccinamate amidohydrolase | 2-Oxosuccinamate + H2O <=> NH3 + Oxaloacetate | cytosol | 3.5.1.-, 3.5.1.3 | hgn:E6W36_08880 | -
2-oxoglutarate-glutamate aminotransferase | 2-Oxoglutarate + L-Aspartate <=> L-Glutamate + Oxaloacetate | cytosol | 2.6.1.1 | ngo:NGO1452 | -
Glucosamine--Fructose-6-Phosphate Aminotransferase (Isomerizing) | L-Glutamine + D-fructose-6-phosphate <=> L-Glutamate + D-Glucosamine phosphate | cytosol | 2.6.1.16 | red:roselon_00100 or ngk:NGK_2188 | -
ALT | 2-Oxoglutarate + L-Alanine <=> Pyruvate + L-Glutamate | cytosol | 2.6.1.2 | ngk:NGK_0738 or lhk:LHK_02491 | -
Glutamate Dehydrogenase 2 | H2O + NADP + L-Glutamate <=> NADPH + NH3 + 2-Oxoglutarate + H+ | cytosol | 1.4.1.3, 1.4.1.4 | ngo:NGO1358 | -
L-Glutamate:NAD+ oxidoreductase (deaminating) | H2O + NAD + L-Glutamate <=> NADH + NH3 + 2-Oxoglutarate + H+ | cytosol | 1.4.1.2, 1.4.1.3, 1.4.1.4 | nme:NMB1476 or nmn:NMCC_1388 | -
2-Oxoglutaramate amidohydrolase | 2-Oxoglutaramate + H2O <=> NH3 + 2-Oxoglutarate | cytosol | 3.5.1.-, 3.5.1.111, 3.5.1.3 | hgn:E6W36_08880 | -
Glutamate-Ammonia Ligase | ATP + NH3 + L-Glutamate => ADP + Phosphate + L-Glutamine + H+ | cytosol | 6.3.1.2 | ngo:NGO1600 | -
GLUN | H2O + L-Glutamine => NH3 + L-Glutamate | cytosol | 3.5.1.2, 3.5.1.38, 6.3.5.4 | ngo:NGO0048 or haxi:HAALTHF_04080n or ngo:NGO0053 | -
(S)-1-Pyrroline-5-Carboxylate:Nadp+ Oxidoreductase | 2 H2O + NADP + 1-Pyrroline-5-carboxylate <=> NADPH + L-Glutamate + H+ | cytosol | 1.5.1.12 | ngk:NGK_1846 | -
1-Pyrroline-5-Carboxylate Dehydrogenase | 2 H2O + NAD + 1-Pyrroline-5-carboxylate <=> NADH + L-Glutamate + H+ | cytosol | 1.5.1.12 | ngk:NGK_1846 | -
L-Aspartate ammonia-lyase | L-Aspartate <=> NH3 + Fumarate | cytosol | 3.5.1.38, 4.3.1.1 | ngk:NGK_1372 | -
2-(Nomega-L-arginino)succinate arginine-lyase (fumarate-forming) | L-Argininosuccinate <=> L-Arginine + Fumarate | cytosol | 4.3.2.1 | ngo:NGO0219 | -
ARGSS | Citrulline + ATP + L-Aspartate => PPi + AMP + 2 H+ + L-Argininosuccinate | cytosol | 6.3.4.5 | ngo:NGO1961 | -

Subsystem: Alanine, aspartate and glutamate metabolism